trehalose biosynthesis II in an organism or community that the file does not name
Subsystem of GCA_000018045.1 (dienerlab/2026_strain_course), a genome-scale metabolic model of an organism or community that the file does not name. It holds 6 reactions and 1 gene.

1. Trehalose-6-phosphate phosphohydrolase (rxn02004_c0), EC 3.1.3.12
   H2O + Trehalose 6-phosphate → Phosphate + TRHL  (cytosol)
   Genes: CP000822_1_886

2. 6-O-mycolyl-trehalose-6-phosphatase (rxn26560_c0), EC 3.1.3.12
   H2O + 6-O-mycolyl-trehalose-6-phosphate-c0 → Phosphate + alpha,alpha'-Trehalose 6-mycolate  (cytosol)
   Genes: CP000822_1_886

3. 6-O-cis-methoxy-mycolyl-trehalose-6-phosphatase (rxn26561_c0), EC 3.1.3.12
   H2O + 6-O-cis-methoxy-mycolyl-trehalose 6-phosphate → Phosphate + trehalose-cis-methoxy-mono-mycolate  (cytosol)
   Genes: CP000822_1_886

4. 6-O-trans-methoxy-mycolyl-trehalose-6-phosphatase (rxn26562_c0), EC 3.1.3.12
   H2O + 6-O-trans-methoxy-mycolyl-trehalose 6-phosphate → Phosphate + trehalose-trans-methoxy-mono-mycolate  (cytosol)
   Genes: CP000822_1_886

5. 6-O-cis-keto-mycolyl-trehalose-6-phosphatase (rxn26563_c0), EC 3.1.3.12
   H2O + 6-O-cis-keto-mycolyl-trehalose 6-phosphate → Phosphate + trehalose-cis-keto-mono-mycolate  (cytosol)
   Genes: CP000822_1_886

6. 6-O-trans-keto-mycolyl-trehalose-6-phosphatase (rxn26564_c0), EC 3.1.3.12
   H2O + 6-O-trans-keto-mycolyl-trehalose 6-phosphate → Phosphate + trehalose-trans-keto-mono-mycolate  (cytosol)
   Genes: CP000822_1_886